Starch and sucrose metabolism in Chlorobium phaeovibrioides DSM 265
Subsystem of KBase model GCF_000016085.1, a genome-scale metabolic model of Chlorobium phaeovibrioides DSM 265. It holds 4 reactions and 3 genes.
The model file names no subsystems; reactions are grouped by the subsystem or pathway that their identifiers have in BiGG, VMH, KEGG or MetaCyc, so a group may be only a fragment of its pathway.

reaction | equation | compartment | EC | gene rule | PMID
Maltose alpha-D-glucosylmutase | Maltose ⇌ TRHL | cytosol | 5.4.99.16 | CVIB_RS08630 | -
alpha,alpha-Trehalose:orthophosphate beta-D-glucosyltransferase | Phosphate + TRHL ⇌ D-Glucose + beta-D-Glucose 1-phosphate | cytosol | 2.4.1.64 | CVIB_RS05205 | -
Maltose:phosphate 1-beta-D-glucosyltransferase | Phosphate + Maltose ⇌ D-Glucose + beta-D-Glucose 1-phosphate | cytosol | 2.4.1.8 | CVIB_RS05205 | -
beta-D-Glucose 1-phosphate 1,6-phosphomutase | beta-D-Glucose 1-phosphate ⇌ beta-D-Glucose 6-phosphate | cytosol | 5.4.2.6 | CVIB_RS08930 | -

Genes: CVIB_RS08630, CVIB_RS05205, CVIB_RS08930